Degradation of aromatic compounds - Corynebacterium pseudotuberculosis 258
KEGG pathway coe01220
Organism: Corynebacterium pseudotuberculosis 258 (Prokaryotes > Bacteria > Actinomycetota > Corynebacterium)
Derived from the reference map by orthology, which does not show that the pathway is active here.
Class: Pathway map

## Reactions
- 1-Hydroxymethylnaphthalene => 1-Naphthaldehyde. 1-Hydroxymethylnaphthalene + NAD+ <=> 1-Naphthaldehyde + NADH + H+ (R06917, EC 1.1.1.1). Catalysed by alcohol dehydrogenase, propanol-preferring: adhP (CP258_09785).
- (2-Naphthyl)methanol => 2-Naphthaldehyde. (2-Naphthyl)methanol + NAD+ <=> 2-Naphthaldehyde + NADH + H+ (R06927, EC 1.1.1.1). Catalysed by alcohol dehydrogenase, propanol-preferring: adhP.
